Purine metabolism in Homo sapiens
Subsystem of Generic genome-scale metabolic model of Homo sapiens (vttresearch/Comp2GPR), a genome-scale metabolic model of Homo sapiens. It holds 27 reactions and 31 genes.
The model file names no subsystems; reactions are grouped by the subsystem or pathway that their identifiers have in BiGG, VMH, KEGG or MetaCyc, so a group may be only a fragment of its pathway.

1. ATP:AMP phosphotransferase (MAR04004), EC 2.7.4.3
   2 ADP <=> AMP + ATP  (mitochondria)
   Genes: AK2 or AK6 or AK1 or AK7 or AK3 or AK5 or AK9 or AK4 or AK8 or TAF9
   Evidence: PMID 16798851, 1969292, 211388, 6182143, 6244157

2. ATP:adenosine 5'-phosphotransferase (MAR04083), EC 2.7.1.20
   adenosine + ATP => ADP + AMP + H+  (mitochondria)
   Genes: ADK or DCK

3. ATP:IDP phosphotransferase (MAR04291), EC 2.7.4.6
   ADP + ITP <=> ATP + IDP  (cytosol)
   Genes: NME3 or NME4 or NME6 or NME1 or NME2
   Evidence: PMID 11768308

4. dATP:pyruvate 2-O-phosphotransferase (MAR04421), EC 2.7.1.40
   dADP + H+ + PEP => dATP + pyruvate  (cytosol)
   Genes: PKM or PKLR
   Evidence: PMID 1009117, 7154942

5. dGTP:pyruvate 2-O-phosphotransferase (MAR04573), EC 2.7.1.40
   dGDP + H+ + PEP => dGTP + pyruvate  (cytosol)
   Genes: PKM or PKLR
   Evidence: PMID 1009117, 7154942

6. ATP:deoxyguanosine 5'-phosphotransferase (MAR04600), EC 2.7.1.113
   ATP + deoxyguanosine => ADP + dGMP + H+  (cytosol)
   Genes: DGUOK
   Evidence: PMID 15748706

7. 2'-deoxyadenosine 5'-triphosphate:oxydized-thioredoxin 2'-oxidoreductase (MAR04611), EC 1.17.4.1
   ATP + thioredoxin => dATP + H2O + oxidized thioredoxin  (cytosol)
   Genes: (RRM2B and TXN2 and RRM1 and RRM2) or (RRM2B and TXN and RRM1 and RRM2)
   Evidence: PMID 6121703, 8074691

8. 2'-deoxyguanosine 5'-triphosphate:oxydized-thioredoxin 2'-oxidoreductase (MAR04614), EC 1.17.4.1
   GTP + thioredoxin => dGTP + H2O + oxidized thioredoxin  (cytosol)
   Genes: (RRM2B and TXN2 and RRM1 and RRM2) or (RRM2B and TXN and RRM1 and RRM2)
   Evidence: PMID 6121703, 8074691

9. ATP:deoxyadenosine 5'-phosphotransferase (MAR04633), EC 2.7.1.76
   ATP + deoxyadenosine => ADP + dAMP + H+  (cytosol)
   Evidence: PMID 11812127, 202960

10. ATP:ADP phosphatransferase (MAR04907)
   ADP [lysosome] + ATP [cytosol] => ADP [cytosol] + ATP [lysosome]
   Genes: NME3 or NME4 or NME7 or AK9 or NME6 or NME1 or NME2
   Evidence: PMID 1459, 18406340, 8132483, 14598172

11. 2'-deoxyadenosine 5'-diphosphate:oxidized-thioredoxin 2'-oxidoreductase (MAR05415), EC 1.17.4.1
   dADP + H2O + mitooxidized thioredoxin => ADP + mitothioredoxin  (mitochondria)
   Genes: (RRM2B and TXN2 and RRM1 and RRM2) or (RRM2B and TXN and RRM1 and RRM2)
   Evidence: PMID 5553404, 5671058

12. 2'-deoxyguanosine 5'-diphosphate:oxidized-thioredoxin 2'-oxidoreductase (MAR05416), EC 1.17.4.1
   dGDP + H2O + mitooxidized thioredoxin => GDP + mitothioredoxin  (mitochondria)
   Genes: (RRM2B and TXN2 and RRM1 and RRM2) or (RRM2B and TXN and RRM1 and RRM2)
   Evidence: PMID 5553404, 5671058

13. Allantoate amidinohydrolase (MAR06601), EC 3.5.3.4
   allantoate + H2O => urea + ureidoglycolate  (cytosol)
   Genes: ALLC

14. urate:oxygen oxidoreductase (MAR06611), EC 1.7.3.3
   H2O + O2 + urate <=> 5-hydroxyisourate + H2O2  (cytosol)

15. ATP:GDP phosphotransferase (MAR07882), EC 2.7.4.6
   ADP + GTP <=> ATP + GDP  (nucleus)
   Genes: NME1 or NME2

16. ATP:UDP phosphotransferase (MAR07884), EC 2.7.4.6
   ADP + UTP <=> ATP + UDP  (nucleus)
   Genes: NME1 or NME2

17. ATP:CDP phosphotransferase (MAR07885), EC 2.7.4.6
   ADP + CTP <=> ATP + CDP  (nucleus)
   Genes: NME1 or NME2

18. ATP:dTDP phosphotransferase (MAR07887), EC 2.7.4.6
   ADP + dTTP <=> ATP + dTDP  (nucleus)
   Genes: NME1 or NME2

19. ATP:dGDP phosphotransferase (MAR07888), EC 2.7.4.6
   ADP + dGTP <=> ATP + dGDP  (nucleus)
   Genes: NME1 or NME2

20. ATP:dUDP phosphotransferase (MAR07889), EC 2.7.4.6
   ADP + dUTP <=> ATP + dUDP  (nucleus)
   Genes: NME1 or NME2

21. ATP:dCDP phosphotransferase (MAR07891), EC 2.7.4.6
   ADP + dCTP <=> ATP + dCDP  (nucleus)
   Genes: NME1 or NME2

22. ATP:dADP phosphotransferase (MAR07892), EC 2.7.4.6
   ADP + dATP <=> ATP + dADP  (nucleus)
   Genes: NME1 or NME2

23. ATP:IDP phosphotransferase (MAR07893), EC 2.7.4.6
   ADP + ITP <=> ATP + IDP  (nucleus)
   Genes: NME1 or NME2

24. deoxyadenosine aminohydrolase (MAR08473), EC 3.5.4.4
   deoxyadenosine + H2O => deoxyinosine + NH3  (extracellular)
   Genes: ADA

25. P1,P4-bis(5'-guanosyl)-tetraphosphate guanylylhydrolase (MAR09484), EC 3.6.1.17
   H2O + P1,P4-bis(5-guanosyl)-tetraphosphate => GMP + GTP + 2 H+  (cytosol)
   Genes: NUDT2

26. P1,P3-bis(5'-adenosyl)-triphosphate adenylohydrolase (MAR09497), EC 3.6.1.29
   apppA + H2O => ADP + AMP + 2 H+  (cytosol)
   Genes: FHIT

27. ureidoimidazoline (2-oxo-4-hydroxy-4-carboxy-5-) decarboxylase (MAR10116), EC 4.1.1.97
   H+ + 5-Hydroxy-2-oxo-4-ureido-2,5-dihydro-1H-imidazole-5-carboxylate => allantoin + CO2  (cytosol)
   Genes: URAD
   Evidence: PMID 16462750